One subsystem of KBase model GCF_000190595.1, a genome-scale metabolic model of Cellulophaga lytica DSM 7489: 3 reactions and 3 genes.
The model file names no subsystems; reactions are grouped by the subsystem or pathway that their identifiers have in BiGG, VMH, KEGG or MetaCyc, so a group may be only a fragment of its pathway.

1. fumarate reductase, EC 1.3.99.1
   Fumarate + 2-Demethylmenaquinol 8 <-> Succinate + 2-Demethylmenaquinone 8  (cytosol)
   Genes: CELLY_RS07075 or (CELLY_RS07075 and CELLY_RS07080)

2. fumarate reductase, EC 1.3.99.1
   Fumarate + Menaquinol 8 <-> Succinate + Menaquinone 8  (cytosol)
   Genes: CELLY_RS07075 or (CELLY_RS07075 and CELLY_RS07080)

3. Malate dehydrogenase (menaquinone 8 as acceptor), EC 1.1.99.16
   L-Malate + Menaquinone 8 -> Oxaloacetate + Menaquinol 8  (cytosol)
   Genes: mqo [CELLY_RS05550]

Subsystem: Citric Acid Cycle